One subsystem of Achromobacter xylosoxidans GCA_027529815.1 (cristalzucsd/Achromobacter_xylosoxidans), a genome-scale metabolic model of Achromobacter xylosoxidans: 260 reactions and 218 genes (part 2 of 3).
The model file names no subsystems; reactions are grouped by the subsystem or pathway that their identifiers have in BiGG, VMH, KEGG or MetaCyc, so a group may be only a fragment of its pathway.

89. Phosphatidylglycerophosphate transport via ABC system (n-C14:1, periplasm)
   Phosphatidylglycerophosphate (ditetradec-7-enoyl, n-C14:1) [cytoplasm] + ATP [cytoplasm] + H2O [cytoplasm] => H+ [cytoplasm] + ADP [cytoplasm] + Phosphate [cytoplasm] + Phosphatidylglycerophosphate (ditetradec-7-enoyl, n-C14:1) [periplasm]
   Genes: G_MCZ8405144__46__1 [MCZ8405144.1]
   MetaNetX MNXR102552

90. Phosphatidylglycerophosphate transport via ABC system (n-C16:0, periplasm)
   ATP [cytoplasm] + Phosphatidylglycerophosphate (dihexadecanoyl, n-C16:0) [cytoplasm] + H2O [cytoplasm] => H+ [cytoplasm] + Phosphatidylglycerophosphate (dihexadecanoyl, n-C16:0) [periplasm] + ADP [cytoplasm] + Phosphate [cytoplasm]
   Genes: G_MCZ8405144__46__1 [MCZ8405144.1]
   MetaNetX MNXR102553

91. Phosphatidylglycerophosphate transport via ABC system (n-C18:0, periplasm)
   ATP [cytoplasm] + H2O [cytoplasm] + Phosphatidylglycerophosphate (dioctadecanoyl, n-C18:0) [cytoplasm] => H+ [cytoplasm] + ADP [cytoplasm] + Phosphate [cytoplasm] + Phosphatidylglycerophosphate (dioctadecanoyl, n-C18:0) [periplasm]
   Genes: G_MCZ8401943__46__1 [MCZ8401943.1]
   MetaNetX MNXR102555

92. Phosphatidate transport via ABC system (n-C14:0, periplasm)
   1,2-ditetradecanoyl-sn-glycerol 3-phosphate [cytoplasm] + ATP [cytoplasm] + H2O [cytoplasm] => H+ [cytoplasm] + ADP [cytoplasm] + Phosphate [cytoplasm] + 1,2-ditetradecanoyl-sn-glycerol 3-phosphate [periplasm]
   Genes: G_MCZ8405144__46__1 [MCZ8405144.1]
   MetaNetX MNXR102305

93. Phosphatidylglycerol transport via ABC system (n-C12:0, periplasm)
   Phosphatidylglycerol (didodecanoyl, n-C12:0) [cytoplasm] + ATP [cytoplasm] + H2O [cytoplasm] => H+ [cytoplasm] + ADP [cytoplasm] + Phosphate [cytoplasm] + Phosphatidylglycerol (didodecanoyl, n-C12:0) [periplasm]
   Genes: G_MCZ8405144__46__1 [MCZ8405144.1]
   MetaNetX MNXR102516

94. Phosphatidylethanolamine transport via ABC system (n-C14:0, periplasm)
   ATP [cytoplasm] + H2O [cytoplasm] + Phosphatidylethanolamine (ditetradecanoyl, n-C14:0) [cytoplasm] => H+ [cytoplasm] + Phosphatidylethanolamine (ditetradecanoyl, n-C14:0) [periplasm] + ADP [cytoplasm] + Phosphate [cytoplasm]
   Genes: G_MCZ8405144__46__1 [MCZ8405144.1]
   MetaNetX MNXR102442

95. Phosphatidate transport via ABC system (n-C14:1, periplasm)
   1,2-ditetradec-7-enoyl-sn-glycerol 3-phosphate [cytoplasm] + ATP [cytoplasm] + H2O [cytoplasm] => H+ [cytoplasm] + ADP [cytoplasm] + Phosphate [cytoplasm] + 1,2-ditetradec-7-enoyl-sn-glycerol 3-phosphate [periplasm]
   Genes: G_MCZ8405144__46__1 [MCZ8405144.1]
   MetaNetX MNXR102306

96. Phosphatidate transport via ABC system (n-C16:1, periplasm)
   ATP [cytoplasm] + 1,2-dihexadec-9-enoyl-sn-glycerol 3-phosphate [cytoplasm] + H2O [cytoplasm] => H+ [cytoplasm] + ADP [cytoplasm] + Phosphate [cytoplasm] + 1,2-dihexadec-9-enoyl-sn-glycerol 3-phosphate [periplasm]
   Genes: G_MCZ8405144__46__1 [MCZ8405144.1]
   MetaNetX MNXR102308

97. Phosphatidate transport via ABC system (n-C18:0, periplasm)
   ATP [cytoplasm] + H2O [cytoplasm] + 1,2-dioctadecanoyl-sn-glycerol 3-phosphate [cytoplasm] => H+ [cytoplasm] + ADP [cytoplasm] + Phosphate [cytoplasm] + 1,2-dioctadecanoyl-sn-glycerol 3-phosphate [periplasm]
   Genes: G_MCZ8405144__46__1 [MCZ8405144.1]
   MetaNetX MNXR102309

98. Phosphatidylethanolamine transport via ABC system (n-C12:0, periplasm)
   ATP [cytoplasm] + Phosphatidylethanolamine (didodecanoyl, n-C12:0) [cytoplasm] + H2O [cytoplasm] => H+ [cytoplasm] + Phosphatidylethanolamine (didodecanoyl, n-C12:0) [periplasm] + ADP [cytoplasm] + Phosphate [cytoplasm]
   Genes: G_MCZ8405144__46__1 [MCZ8405144.1]
   MetaNetX MNXR102441

99. Phosphatidylethanolamine transport via ABC system (n-C18:0, periplasm)
   ATP [cytoplasm] + H2O [cytoplasm] + Phosphatidylethanolamine (dioctadecanoyl, n-C18:0) [cytoplasm] => H+ [cytoplasm] + ADP [cytoplasm] + Phosphate [cytoplasm] + Phosphatidylethanolamine (dioctadecanoyl, n-C18:0) [periplasm]
   Genes: G_MCZ8405144__46__1 [MCZ8405144.1]
   MetaNetX MNXR102450

100. Phosphatidylethanolamine transport via ABC system (n-C18:1, periplasm)
   ATP [cytoplasm] + Phosphatidylethanolamine (dioctadec-11-enoyl, n-C18:1) [cytoplasm] + H2O [cytoplasm] => H+ [cytoplasm] + ADP [cytoplasm] + Phosphate [cytoplasm] + Phosphatidylethanolamine (dioctadec-11-enoyl, n-C18:1) [periplasm]
   Genes: G_MCZ8405144__46__1 [MCZ8405144.1]
   MetaNetX MNXR102459

101. Thiol:disulfide reductase (DsbG)
   Fused thiol:disulfide interchange protein (reduced) [cytoplasm] + Periplasmic disulfide isomerase/thiol-disulphide oxidase (oxidized) [periplasm] => Fused thiol:disulfide interchange protein (oxidized) [cytoplasm] + Periplasmic disulfide isomerase/thiol-disulphide oxidase (reduced) [periplasm]
   Genes: G_MCZ8401864__46__1 [MCZ8401864.1] or G_MCZ8400472__46__1 [MCZ8400472.1]
   MetaNetX MNXR104765

102. L-alanine transport in via sodium symport (periplasm)
   Sodium [periplasm] + L-Alanine [periplasm] => L-Alanine [cytoplasm] + Sodium [cytoplasm]
   Rhea 29286, 29283; MetaNetX MNXR95692

103. D-Malate transport via proton symport (2 H) (periplasm)
   2 H+ [periplasm] + D-Malate [periplasm] => 2 H+ [cytoplasm] + D-Malate [cytoplasm]
   Genes: G_MCZ8405693__46__1 [MCZ8405693.1]
   Rhea 28715, 28716; MetaNetX MNXR101340

104. Fructoselysine transport via proton symport (periplasm)
   H+ [periplasm] + Fructoselysine [periplasm] => H+ [cytoplasm] + Fructoselysine [cytoplasm]
   Genes: G_MCZ8400954__46__1 [MCZ8400954.1]
   MetaNetX MNXR99656

105. Psicoselysine transport via proton symport (periplasm)
   H+ [periplasm] + Psicoselysine [periplasm] => H+ [cytoplasm] + Psicoselysine [cytoplasm]
   Genes: G_MCZ8400954__46__1 [MCZ8400954.1]
   MetaNetX MNXR103227

106. Methanol reversible transport via diffusion (periplasm)
   Methanol [periplasm] <=> Methanol [cytoplasm]
   Genes: none (spontaneous)
   Rhea 34873, 34872; MetaNetX MNXR101464

107. Ethanol reversible transport via diffusion (periplasm)
   Ethanol [periplasm] <=> Ethanol [cytoplasm]
   Genes: none (spontaneous)
   Rhea 35269, 35267; MetaNetX MNXR97980

108. Dimethyl sulfoxide transport via diffusion (periplasm)
   Dimethyl sulfoxide [periplasm] <=> Dimethyl sulfoxide [cytoplasm]
   Genes: none (spontaneous)
   Rhea 29700, 29701; MetaNetX MNXR97533

109. Pyridoxal import
   Pyridoxal [periplasm] => Pyridoxal [cytoplasm]
   Rhea 28462, 28465; MetaNetX MNXR103370

110. Na+/ 2,3-Dioxo-L-gulonate symport (periplasm)
   Sodium [periplasm] + 2,3-Dioxo-L-gulonate [periplasm] => 2,3-Dioxo-L-gulonate [cytoplasm] + Sodium [cytoplasm]
   Genes: G_MCZ8403126__46__1 [MCZ8403126.1] and G_MCZ8403127__46__1 [MCZ8403127.1]

111. L-tryptophan transport out (periplasm)
   L-Tryptophan [cytoplasm] => L-Tryptophan [periplasm]
   Genes: G_MCZ8399982__46__1 [MCZ8399982.1]

112. L-tyrosine transport out (periplasm)
   L-Tyrosine [cytoplasm] => L-Tyrosine [periplasm]
   Genes: G_MCZ8399982__46__1 [MCZ8399982.1]

113. L-phenylalanine transport out (periplasm)
   L-Phenylalanine [cytoplasm] => L-Phenylalanine [periplasm]
   Genes: G_MCZ8399982__46__1 [MCZ8399982.1]

114. Quinate transport (periplasm)
   Quinate [periplasm] <=> Quinate [cytoplasm]
   Rhea 35197, 35195; MetaNetX MNXR103397

115. Cystine efflux transport
   L Cystine [cytoplasm] => L Cystine [periplasm]
   Genes: G_MCZ8400196__46__1 [MCZ8400196.1]

116. 4-hydroxybenzoate transport out via antiporter
   H+ [periplasm] + 4-Hydroxybenzoate [cytoplasm] => H+ [cytoplasm] + 4-Hydroxybenzoate [periplasm]
   Genes: G_MCZ8405277__46__1 [MCZ8405277.1]

117. L-isoleucine reversible transport via proton symport (periplasm)
   H+ [periplasm] + L-Isoleucine [periplasm] => H+ [cytoplasm] + L-Isoleucine [cytoplasm]
   MetaNetX MNXR100822

118. 1-O-methyl-Beta-D-glucuronate transport via proton symport (periplasm)
   H+ [periplasm] + 1-O-methyl-Beta-D-glucuronate [periplasm] => 1-O-methyl-Beta-D-glucuronate [cytoplasm] + H+ [cytoplasm]

119. Copper transport out via permease (no H+)
   Cu+ [cytoplasm] => Cu+ [periplasm]
   Genes: G_MCZ8404896__46__1 [MCZ8404896.1] or G_MCZ8404832__46__1 [MCZ8404832.1] or G_MCZ8404739__46__1 [MCZ8404739.1] or G_MCZ8404832__46__1 [MCZ8404832.1] or G_MCZ8405665__46__1 [MCZ8405665.1] or G_MCZ8402405__46__1 [MCZ8402405.1] or G_MCZ8402405__46__1 [MCZ8402405.1]

120. Uric acid transporter
   H+ [periplasm] + Urate [periplasm] => H+ [cytoplasm] + Urate [cytoplasm]
   Genes: G_MCZ8404635__46__1 [MCZ8404635.1] or G_MCZ8403458__46__1 [MCZ8403458.1]

121. L-valine reversible transport via proton symport (periplasm)
   L-Valine [periplasm] + H+ [periplasm] => H+ [cytoplasm] + L-Valine [cytoplasm]
   MetaNetX MNXR105188

122. (S)-Propane-1,2-diol facilitated transport (periplasm)
   (S)-Propane-1,2-diol [periplasm] <=> (S)-Propane-1,2-diol [cytoplasm]
   MetaNetX MNXR94684

123. Fumarate transport via proton symport (3 H) (periplasm)
   Fumarate [periplasm] + 3 H+ [periplasm] => 3 H+ [cytoplasm] + Fumarate [cytoplasm]
   MetaNetX MNXR99712

124. 2-Acyl-sn-glycero-3-phosphatidate (n-C14:1) transporter via facilitated diffusion (periplasm)
   2-tetradec-7-enoyl-sn-glycerol 3-phosphate [periplasm] => 2-tetradec-7-enoyl-sn-glycerol 3-phosphate [cytoplasm]
   Genes: G_MCZ8400283__46__1 [MCZ8400283.1]
   MetaNetX MNXR94745

125. 2-Acyl-sn-glycero-3-phosphatidate (n-C18:0) transporter via facilitated diffusion (periplasm)
   2-octadecanoyl-sn-glycerol 3-phosphate [periplasm] => 2-octadecanoyl-sn-glycerol 3-phosphate [cytoplasm]
   Genes: G_MCZ8400283__46__1 [MCZ8400283.1]
   MetaNetX MNXR94748

126. 2-Acyl-sn-glycero-3-phosphatidate (n-C16:0) transporter via facilitated diffusion (periplasm)
   2-hexadecanoyl-sn-glycerol 3-phosphate [periplasm] => 2-hexadecanoyl-sn-glycerol 3-phosphate [cytoplasm]
   Genes: G_MCZ8400283__46__1 [MCZ8400283.1]
   MetaNetX MNXR94746

127. 2-Acyl-sn-glycero-3-phosphatidate (n-C14:0) transporter via facilitated diffusion (periplasm)
   2-tetradecanoyl-sn-glycerol 3-phosphate [periplasm] => 2-tetradecanoyl-sn-glycerol 3-phosphate [cytoplasm]
   Genes: G_MCZ8400283__46__1 [MCZ8400283.1]
   MetaNetX MNXR94744

128. 2-Acyl-sn-glycero-3-phosphoethanolamine (n-C18:1) transporter via facilitated diffusion (periplasm)
   2-Acyl-sn-glycero-3-phosphoethanolamine (n-C18:1) [periplasm] => 2-Acyl-sn-glycero-3-phosphoethanolamine (n-C18:1) [cytoplasm]
   Genes: G_MCZ8400283__46__1 [MCZ8400283.1]
   MetaNetX MNXR94756

129. 2-Acyl-sn-glycero-3-phosphoglycerol (n-C12:0) transporter via facilitated diffusion (periplasm)
   2-Acyl-sn-glycero-3-phosphoglycerol (n-C12:0) [periplasm] => 2-Acyl-sn-glycero-3-phosphoglycerol (n-C12:0) [cytoplasm]
   Genes: G_MCZ8400283__46__1 [MCZ8400283.1]
   MetaNetX MNXR94764

130. 2-Acyl-sn-glycero-3-phosphatidate (n-C18:1) transporter via facilitated diffusion (periplasm)
   2-octadec-11-enoyl-sn-glycerol 3-phosphate [periplasm] => 2-octadec-11-enoyl-sn-glycerol 3-phosphate [cytoplasm]
   Genes: G_MCZ8400283__46__1 [MCZ8400283.1]
   MetaNetX MNXR94749

131. 2-Acyl-sn-glycero-3-phosphatidate (n-C16:1) transporter via facilitated diffusion (periplasm)
   2-hexadec-9-enoyl-sn-glycerol 3-phosphate [periplasm] => 2-hexadec-9-enoyl-sn-glycerol 3-phosphate [cytoplasm]
   Genes: G_MCZ8400283__46__1 [MCZ8400283.1]
   MetaNetX MNXR94747

132. 2-Acyl-sn-glycero-3-phosphoethanolamine (n-C16:1) transporter via facilitated diffusion (periplasm)
   2-Acyl-sn-glycero-3-phosphoethanolamine (n-C16:1) [periplasm] => 2-Acyl-sn-glycero-3-phosphoethanolamine (n-C16:1) [cytoplasm]
   Genes: G_MCZ8400283__46__1 [MCZ8400283.1]
   MetaNetX MNXR94754

133. 2-Acyl-sn-glycero-3-phosphoethanolamine (n-C14:1) transporter via facilitated diffusion (periplasm)
   2-Acyl-sn-glycero-3-phosphoethanolamine (n-C14:1) [periplasm] => 2-Acyl-sn-glycero-3-phosphoethanolamine (n-C14:1) [cytoplasm]
   Genes: G_MCZ8400283__46__1 [MCZ8400283.1]
   MetaNetX MNXR94752

134. 2-Acyl-sn-glycero-3-phosphoethanolamine (n-C18:0) transporter via facilitated diffusion (periplasm)
   2-Acyl-sn-glycero-3-phosphoethanolamine (n-C18:0) [periplasm] => 2-Acyl-sn-glycero-3-phosphoethanolamine (n-C18:0) [cytoplasm]
   Genes: G_MCZ8400283__46__1 [MCZ8400283.1]
   MetaNetX MNXR94755

135. 2-Acyl-sn-glycero-3-phosphoethanolamine (n-C16:0) transporter via facilitated diffusion (periplasm)
   2-Acyl-sn-glycero-3-phosphoethanolamine (n-C16:0) [periplasm] => 2-Acyl-sn-glycero-3-phosphoethanolamine (n-C16:0) [cytoplasm]
   Genes: G_MCZ8400283__46__1 [MCZ8400283.1]
   MetaNetX MNXR94753

136. 2-Acyl-sn-glycero-3-phosphoethanolamine (n-C14:0) transporter via facilitated diffusion (periplasm)
   2-Acyl-sn-glycero-3-phosphoethanolamine (n-C14:0) [periplasm] => 2-Acyl-sn-glycero-3-phosphoethanolamine (n-C14:0) [cytoplasm]
   Genes: G_MCZ8400283__46__1 [MCZ8400283.1]
   MetaNetX MNXR94751

137. 2-Acyl-sn-glycero-3-phosphoglycerol (n-C16:0) transporter via facilitated diffusion (periplasm)
   2-Acyl-sn-glycero-3-phosphoglycerol (n-C16:0) [periplasm] => 2-Acyl-sn-glycero-3-phosphoglycerol (n-C16:0) [cytoplasm]
   Genes: G_MCZ8400283__46__1 [MCZ8400283.1]
   MetaNetX MNXR94767

138. 2-Acyl-sn-glycero-3-phosphoglycerol (n-C14:0) transporter via facilitated diffusion (periplasm)
   2-Acyl-sn-glycero-3-phosphoglycerol (n-C14:0) [periplasm] => 2-Acyl-sn-glycero-3-phosphoglycerol (n-C14:0) [cytoplasm]
   Genes: G_MCZ8400283__46__1 [MCZ8400283.1]
   MetaNetX MNXR94765

139. 2-Acyl-sn-glycero-3-phosphoglycerol (n-C18:1) transporter via facilitated diffusion (periplasm)
   2-Acyl-sn-glycero-3-phosphoglycerol (n-C18:1) [periplasm] => 2-Acyl-sn-glycero-3-phosphoglycerol (n-C18:1) [cytoplasm]
   Genes: G_MCZ8400283__46__1 [MCZ8400283.1]
   MetaNetX MNXR94770

140. 2-Acyl-sn-glycero-3-phosphoglycerol (n-C16:1) transporter via facilitated diffusion (periplasm)
   2-Acyl-sn-glycero-3-phosphoglycerol (n-C16:1) [periplasm] => 2-Acyl-sn-glycero-3-phosphoglycerol (n-C16:1) [cytoplasm]
   Genes: G_MCZ8400283__46__1 [MCZ8400283.1]
   MetaNetX MNXR94768

141. 2-Acyl-sn-glycero-3-phosphoglycerol (n-C14:1) transporter via facilitated diffusion (periplasm)
   2-Acyl-sn-glycero-3-phosphoglycerol (n-C14:1) [periplasm] => 2-Acyl-sn-glycero-3-phosphoglycerol (n-C14:1) [cytoplasm]
   Genes: G_MCZ8400283__46__1 [MCZ8400283.1]
   MetaNetX MNXR94766

142. 2-Acyl-sn-glycero-3-phosphoglycerol (n-C18:0) transporter via facilitated diffusion (periplasm)
   2-Acyl-sn-glycero-3-phosphoglycerol (n-C18:0) [periplasm] => 2-Acyl-sn-glycero-3-phosphoglycerol (n-C18:0) [cytoplasm]
   Genes: G_MCZ8400283__46__1 [MCZ8400283.1]
   MetaNetX MNXR94769

143. 2-Acyl-sn-glycero-3-phosphatidate (n-C12:0) transporter via facilitated diffusion (periplasm)
   2-dodecanoyl-sn-glycerol 3-phosphate [periplasm] => 2-dodecanoyl-sn-glycerol 3-phosphate [cytoplasm]
   Genes: G_MCZ8400283__46__1 [MCZ8400283.1]
   MetaNetX MNXR94743

144. 2-Acyl-sn-glycero-3-phosphoethanolamine (n-C12:0) transporter via facilitated diffusion (periplasm)
   2-Acyl-sn-glycero-3-phosphoethanolamine (n-C12:0) [periplasm] => 2-Acyl-sn-glycero-3-phosphoethanolamine (n-C12:0) [cytoplasm]
   Genes: G_MCZ8400283__46__1 [MCZ8400283.1]
   MetaNetX MNXR94750

145. Xanthosine transport via proton symport (periplasm)
   H+ [periplasm] + Xanthosine [periplasm] <=> H+ [cytoplasm] + Xanthosine [cytoplasm]
   Genes: G_MCZ8405554__46__1 [MCZ8405554.1]
   Rhea 28940, 28942; MetaNetX MNXR105246

146. L-galactonate transport via proton symport (periplasm)
   H+ [periplasm] + L-Galactonate [periplasm] => H+ [cytoplasm] + L-Galactonate [cytoplasm]
   Genes: G_MCZ8403450__46__1 [MCZ8403450.1]
   Rhea 28823, 28824; MetaNetX MNXR99958

147. D-galactonate transport via proton symport (periplasm)
   H+ [periplasm] + D-Galactonate [periplasm] => H+ [cytoplasm] + D-Galactonate [cytoplasm]
   Genes: G_MCZ8403450__46__1 [MCZ8403450.1]
   Rhea 29836, 29838; MetaNetX MNXR99960

148. D-glucarate transport via proton symport, reversible (periplasm)
   H+ [periplasm] + D-Glucarate [periplasm] <=> H+ [cytoplasm] + D-Glucarate [cytoplasm]
   Genes: G_MCZ8403450__46__1 [MCZ8403450.1]
   MetaNetX MNXR100221

149. D-glycerate transport via proton symport, reversible (periplasm)
   H+ [periplasm] + (R)-Glycerate [periplasm] <=> H+ [cytoplasm] + (R)-Glycerate [cytoplasm]
   Genes: G_MCZ8403450__46__1 [MCZ8403450.1] or G_MCZ8403450__46__1 [MCZ8403450.1]
   MetaNetX MNXR100322

150. D-galactarte transport via proton symport, reversible (periplasm)
   H+ [periplasm] + D-Galactarate [periplasm] <=> H+ [cytoplasm] + D-Galactarate [cytoplasm]
   Genes: G_MCZ8403450__46__1 [MCZ8403450.1]
   MetaNetX MNXR99962

151. L-ascorbate transport via PEP:Pyr PTS (periplasm)
   Phosphoenolpyruvate [cytoplasm] + L-Ascorbate [periplasm] => L-ascorbate-6-phosphate [cytoplasm] + Pyruvate [cytoplasm]
   Genes: G_MCZ8403102__46__1 [MCZ8403102.1]
   MetaNetX MNXR138069

152. D-fructose transport via PEP:Pyr PTS (periplasm)
   Phosphoenolpyruvate [cytoplasm] + D-Fructose [periplasm] => D-Fructose 1-phosphate [cytoplasm] + Pyruvate [cytoplasm]
   Genes: G_MCZ8403102__46__1 [MCZ8403102.1] and G_MCZ8403103__46__1 [MCZ8403103.1]
   MetaNetX MNXR99661

153. 2-O-alpha-mannosyl-D-glycerate transport via PEP:Pyr PTS (periplasm)
   Phosphoenolpyruvate [cytoplasm] + 2(alpha-D-Mannosyl)-D-glycerate [periplasm] => 2(alpha-D-Mannosyl-6-phosphate)-D-glycerate [cytoplasm] + Pyruvate [cytoplasm]
   Genes: G_MCZ8400682__46__1 [MCZ8400682.1] and G_MCZ8403102__46__1 [MCZ8403102.1]
   MetaNetX MNXR101394

154. Mannitol transport via PEP:Pyr PTS (periplasm)
   Phosphoenolpyruvate [cytoplasm] + D-Mannitol [periplasm] => D-Mannitol 1-phosphate [cytoplasm] + Pyruvate [cytoplasm]
   Genes: G_MCZ8403102__46__1 [MCZ8403102.1]
   MetaNetX MNXR101677

155. D-glucose transport via PEP:Pyr PTS (periplasm)
   Phosphoenolpyruvate [cytoplasm] + D-Glucose [periplasm] => D-Glucose 6-phosphate [cytoplasm] + Pyruvate [cytoplasm]
   Genes: G_MCZ8403102__46__1 [MCZ8403102.1]
   MetaNetX MNXR100237

156. N-acetylmuramate transport via PEP:Pyr PTS (periplasm)
   Phosphoenolpyruvate [cytoplasm] + N-Acetylmuramate [periplasm] => N-acetylmuramate 6-phosphate [cytoplasm] + Pyruvate [cytoplasm]
   Genes: G_MCZ8403102__46__1 [MCZ8403102.1]
   MetaNetX MNXR95278

157. D-mannose transport via PEP:Pyr PTS (periplasm)
   D-Mannose [periplasm] + Phosphoenolpyruvate [cytoplasm] => D-Mannose 6-phosphate [cytoplasm] + Pyruvate [cytoplasm]
   Genes: G_MCZ8403102__46__1 [MCZ8403102.1]
   MetaNetX MNXR101401

158. Maltose transport via PEP:Pyr PTS (periplasm)
   Maltose [periplasm] + Phosphoenolpyruvate [cytoplasm] => Maltose 6'-phosphate [cytoplasm] + Pyruvate [cytoplasm]
   Genes: G_MCZ8403102__46__1 [MCZ8403102.1]
   MetaNetX MNXR101363

159. Fructose transport via PEP:Pyr PTS (f6p generating) (periplasm)
   Phosphoenolpyruvate [cytoplasm] + D-Fructose [periplasm] => D-Fructose 6-phosphate [cytoplasm] + Pyruvate [cytoplasm]
   Genes: G_MCZ8403102__46__1 [MCZ8403102.1]
   MetaNetX MNXR99662

160. D-glucosamine transport via PEP:Pyr PTS (periplasm)
   Phosphoenolpyruvate [cytoplasm] + D-Glucosamine [periplasm] => D-Glucosamine 6-phosphate [cytoplasm] + Pyruvate [cytoplasm]
   Genes: G_MCZ8403102__46__1 [MCZ8403102.1]
   MetaNetX MNXR100034

161. 2-Deoxy-D-glucose transport via PEP:Pyr PTS (periplasm)
   Phosphoenolpyruvate [cytoplasm] + 2 Deoxy D glucose [periplasm] => 2 Deoxy D glucose 6 phosphate [cytoplasm] + Pyruvate [cytoplasm]
   Genes: G_MCZ8403102__46__1 [MCZ8403102.1]

162. Arbutin transport via PEP:Pyr PTS (periplasm)
   Phosphoenolpyruvate [cytoplasm] + Arbutin [periplasm] => Arbutin 6-phosphate [cytoplasm] + Pyruvate [cytoplasm]
   Genes: G_MCZ8403102__46__1 [MCZ8403102.1]
   Rhea 34944, 34945; MetaNetX MNXR95932

163. 1,4-alpha-D-glucan transport via ABC system (periplasm)
   1,4-alpha-D-glucan [periplasm] + ATP [cytoplasm] + H2O [cytoplasm] => H+ [cytoplasm] + ADP [cytoplasm] + Phosphate [cytoplasm] + 1,4-alpha-D-glucan [cytoplasm]
   Genes: G_MCZ8400998__46__1 [MCZ8400998.1] and G_MCZ8401000__46__1 [MCZ8401000.1]
   MetaNetX MNXR94693

164. Sn-Glycerol 3-phosphate transport via ABC system (periplasm), EC 3.6.3.20
   ATP [cytoplasm] + H2O [cytoplasm] + Glycerol 3-phosphate [periplasm] => H+ [cytoplasm] + Glycerol 3-phosphate [cytoplasm] + ADP [cytoplasm] + Phosphate [cytoplasm]
   Genes: G_MCZ8401001__46__1 [MCZ8401001.1] and G_MCZ8400998__46__1 [MCZ8400998.1] and G_MCZ8400999__46__1 [MCZ8400999.1] and G_MCZ8401000__46__1 [MCZ8401000.1]
   Rhea 21669, 21670; MetaNetX MNXR100320

165. Sn-glycerol-3-phosphoglycerol transport via ABC system (periplasm)
   ATP [cytoplasm] + H2O [cytoplasm] + Glycerophosphoglycerol [periplasm] => Glycerophosphoglycerol [cytoplasm] + H+ [cytoplasm] + ADP [cytoplasm] + Phosphate [cytoplasm]
   Genes: G_MCZ8401001__46__1 [MCZ8401001.1] and G_MCZ8400998__46__1 [MCZ8400998.1] and G_MCZ8400999__46__1 [MCZ8400999.1] and G_MCZ8401000__46__1 [MCZ8401000.1]
   MetaNetX MNXR99885

166. Sn-glycerol-3-phosphoethanolamine transport via ABC system (periplasm)
   ATP [cytoplasm] + H2O [cytoplasm] + Sn-Glycero-3-phospho-1-inositol [periplasm] => H+ [cytoplasm] + ADP [cytoplasm] + Phosphate [cytoplasm] + Sn-Glycero-3-phospho-1-inositol [cytoplasm]
   Genes: G_MCZ8401001__46__1 [MCZ8401001.1] and G_MCZ8400998__46__1 [MCZ8400998.1] and G_MCZ8400999__46__1 [MCZ8400999.1] and G_MCZ8401000__46__1 [MCZ8401000.1]
   MetaNetX MNXR99887

167. Sn-glycerol-3-phosphoserine transport via ABC system (periplasm)
   ATP [cytoplasm] + H2O [cytoplasm] + Glycerophosphoserine [periplasm] => Glycerophosphoserine [cytoplasm] + H+ [cytoplasm] + ADP [cytoplasm] + Phosphate [cytoplasm]
   Genes: G_MCZ8401001__46__1 [MCZ8401001.1] and G_MCZ8400998__46__1 [MCZ8400998.1] and G_MCZ8400999__46__1 [MCZ8400999.1] and G_MCZ8401000__46__1 [MCZ8401000.1]
   MetaNetX MNXR99892

168. Sn-Glycerol 2-phosphate transport via ABC system (periplasm)
   ATP [cytoplasm] + Glycerol 2-phosphate [periplasm] + H2O [cytoplasm] => H+ [cytoplasm] + ADP [cytoplasm] + Phosphate [cytoplasm] + Glycerol 2-phosphate [cytoplasm]
   Genes: G_MCZ8401001__46__1 [MCZ8401001.1] and G_MCZ8400998__46__1 [MCZ8400998.1] and G_MCZ8400999__46__1 [MCZ8400999.1] and G_MCZ8401000__46__1 [MCZ8401000.1]
   Rhea 34761, 34759; MetaNetX MNXR100318

169. Transport of poly-?-1,6-N-acetyl-D-glucosamine (poly-?-1,6-N-acetyl-D-glucosamine synthase)
   Poly-?-1,6-N-acetyl-D-glucosamine [cytoplasm] => Poly-?-1,6-N-acetyl-D-glucosamine [periplasm]
   Genes: G_MCZ8403048__46__1 [MCZ8403048.1]

170. Aerobactin transport via ABC system (periplasm)
   ATP [cytoplasm] + Aerobactin [periplasm] + H2O [cytoplasm] => H+ [cytoplasm] + ADP [cytoplasm] + Phosphate [cytoplasm] + Aerobactin [cytoplasm]
   Genes: G_MCZ8404103__46__1 [MCZ8404103.1] or G_MCZ8403303__46__1 [MCZ8403303.1]
   MetaNetX MNXR95927

171. Methylpshophonic acid abc transporter
   Methylphosphonic acid [periplasm] + ATP [cytoplasm] + H2O [cytoplasm] => H+ [cytoplasm] + Methylphosphonic acid [cytoplasm] + ADP [cytoplasm] + Phosphate [cytoplasm]
   Genes: G_MCZ8403682__46__1 [MCZ8403682.1] and G_MCZ8403684__46__1 [MCZ8403684.1] and (G_MCZ8403683__46__1 [MCZ8403683.1] or G_MCZ8403683__46__1 [MCZ8403683.1])

172. F- efflux transport
   Fluoride [cytoplasm] => Fluoride [periplasm]
   Genes: G_MCZ8405905__46__1 [MCZ8405905.1]

173. Indole transport via proton symport, irreversible (periplasm)
   H+ [cytoplasm] + Indole [cytoplasm] => H+ [periplasm] + Indole [periplasm]
   Genes: G_MCZ8404861__46__1 [MCZ8404861.1] and G_MCZ8404862__46__1 [MCZ8404862.1] and G_MCZ8401485__46__1 [MCZ8401485.1]
   Rhea 29228, 29227; MetaNetX MNXR100835

174. L-aspartate transport via ABC system (periplasm), EC 3.6.3.21
   ATP [cytoplasm] + L-Aspartate [periplasm] + H2O [cytoplasm] => H+ [cytoplasm] + L-Aspartate [cytoplasm] + ADP [cytoplasm] + Phosphate [cytoplasm]
   Genes: (G_MCZ8400350__46__1 [MCZ8400350.1] or G_MCZ8401512__46__1 [MCZ8401512.1]) and (G_MCZ8400352__46__1 [MCZ8400352.1] or G_MCZ8401510__46__1 [MCZ8401510.1] or G_MCZ8403373__46__1 [MCZ8403373.1] or G_MCZ8403651__46__1 [MCZ8403651.1] or G_MCZ8403475__46__1 [MCZ8403475.1] or G_MCZ8400707__46__1 [MCZ8400707.1]) and (G_MCZ8400351__46__1 [MCZ8400351.1] or G_MCZ8401511__46__1 [MCZ8401511.1] or G_MCZ8406059__46__1 [MCZ8406059.1] or G_MCZ8401200__46__1 [MCZ8401200.1]) and G_MCZ8400349__46__1 [MCZ8400349.1]
   Rhea 29039, 29040; MetaNetX MNXR96103

175. L-glutamate transport via ABC system (periplasm), EC 3.6.3.21
   ATP [cytoplasm] + H2O [cytoplasm] + L-Glutamate [periplasm] => H+ [cytoplasm] + ADP [cytoplasm] + Phosphate [cytoplasm] + L-Glutamate [cytoplasm]
   Genes: G_MCZ8400350__46__1 [MCZ8400350.1] and G_MCZ8400352__46__1 [MCZ8400352.1] and G_MCZ8400351__46__1 [MCZ8400351.1] and G_MCZ8400349__46__1 [MCZ8400349.1]
   Rhea 29038, 29035; MetaNetX MNXR100299

176. Na+/Propionate symporter (periplasm)
   Sodium [periplasm] + Propionate (n-C3:0) [periplasm] => Propionate (n-C3:0) [cytoplasm] + Sodium [cytoplasm]
   Genes: G_MCZ8401673__46__1 [MCZ8401673.1]
   MetaNetX MNXR103093

177. L-histidine transport via ABC system (periplasm), EC 3.6.3.21
   L-Histidine [periplasm] + ATP [cytoplasm] + H2O [cytoplasm] => H+ [cytoplasm] + ADP [cytoplasm] + Phosphate [cytoplasm] + L-Histidine [cytoplasm]
   Genes: (G_MCZ8401692__46__1 [MCZ8401692.1] and G_MCZ8404123__46__1 [MCZ8404123.1]) or G_MCZ8404122__46__1 [MCZ8404122.1] or G_MCZ8404124__46__1 [MCZ8404124.1]
   Rhea 29893, 29894; MetaNetX MNXR100644

178. Deoxyinosine transport in via proton symport (periplasm)
   Deoxyinosine [periplasm] + H+ [periplasm] => H+ [cytoplasm] + Deoxyinosine [cytoplasm]
   Genes: G_MCZ8402812__46__1 [MCZ8402812.1]
   Rhea 29971, 29972; MetaNetX MNXR97465

179. 3-(3-hydroxyphenyl)propionate transport via proton symport, reversible (periplasm)
   H+ [periplasm] + 3-(3-hydroxy-phenyl)propionate [periplasm] <=> H+ [cytoplasm] + 3-(3-hydroxy-phenyl)propionate [cytoplasm]
   Genes: G_MCZ8404764__46__1 [MCZ8404764.1]
   Rhea 28910, 28907; MetaNetX MNXR100696

180. 3-hydroxycinnamic acid transport via proton symport, reversible (periplasm)
   H+ [periplasm] + 3-hydroxycinnamic acid [periplasm] <=> H+ [cytoplasm] + 3-hydroxycinnamic acid [cytoplasm]
   Genes: G_MCZ8404764__46__1 [MCZ8404764.1]
   MetaNetX MNXR100570

181. Thiamine transport via ABC system (periplasm)
   ATP [cytoplasm] + H2O [cytoplasm] + Thiamin [periplasm] => H+ [cytoplasm] + ADP [cytoplasm] + Phosphate [cytoplasm] + Thiamin [cytoplasm]
   Genes: G_MCZ8405564__46__1 [MCZ8405564.1]
   MetaNetX MNXR138862

182. Adenosylcobalamin transport via ABC system (periplasm)
   ATP [cytoplasm] + Adenosylcobalamin [periplasm] + H2O [cytoplasm] => Adenosylcobalamin [cytoplasm] + H+ [cytoplasm] + ADP [cytoplasm] + Phosphate [cytoplasm]
   Genes: G_MCZ8404103__46__1 [MCZ8404103.1] and G_MCZ8404102__46__1 [MCZ8404102.1]
   MetaNetX MNXR95471

183. Deoxyuridine transport in via proton symport (periplasm)
   H+ [periplasm] + Deoxyuridine [periplasm] => Deoxyuridine [cytoplasm] + H+ [cytoplasm]
   Genes: G_MCZ8401586__46__1 [MCZ8401586.1]
   Rhea 29970, 29969; MetaNetX MNXR97820

Subsystem: Transport, Inner Membrane